GCA_003315195.1 (dienerlab/2026_strain_course): 2-oxoglutarate decarboxylation to succinyl-CoA
Organism: an organism or community that the file does not name
7 reactions and 1 gene.

reaction | equation | compartment | EC | gene rule | PMID
pyruvate:NAD+ 2-oxidoreductase (CoA-acetylating) | NAD + Pyruvate + CoA → NADH + CO2 + Acetyl-CoA | cytosol | 1.8.1.4 | QNRV01000004_1_23 | -
glycine synthase | NAD + Glycine + Tetrahydrofolate → NH3 + NADH + CO2 + 5-10-Methylenetetrahydrofolate | cytosol | 1.8.1.4 | QNRV01000004_1_23 | -
Dihydrolipoamide:NAD+ oxidoreductase | NAD + Dihydrolipoamide ⇌ H+ + NADH + Lipoamide | cytosol | 1.8.1.4 | QNRV01000004_1_23 | -
2-oxoadipate dehydrogenase complex | H+ + NAD + CoA + 2-Oxoadipate → NADH + CO2 + Glutaryl-CoA | cytosol | 1.8.1.4 | QNRV01000004_1_23 | -
dihydrolipoylprotein:NAD+ oxidoreductase | NAD + Dihydrolipolprotein ⇌ H+ + NADH + Lipoylprotein | cytosol | 1.8.1.4 | QNRV01000004_1_23 | -
2-Oxoglutarate dehydrogenase complex | NAD + 2-Oxoglutarate + CoA → NADH + CO2 + Succinyl-CoA | cytosol | 1.8.1.4 | QNRV01000004_1_23 | -
enzyme N6-(dihydrolipoyl)lysine:NAD+ oxidoreductase | NAD + Dihydrolipoamide-E ⇌ H+ + NADH + Enzyme N6-(lipoyl)lysine | cytosol | 1.8.1.4 | QNRV01000004_1_23 | -